One subsystem of Path2Models BMID000000142383, a genome-scale metabolic model of Halanaerobium praevalens (strain ATCC 33744 / DSM 2228 / GSL): 1 reaction and 1 gene.
The model assigns no subsystems; reactions are grouped by the KEGG pathway of their KEGG reaction, so a group may be only a fragment of its pathway. Arrows are two-way because the pipeline did not curate directions.

- H2O + UDP-D-glucose(2-) + 2 NAD(+) <-> 3 H(+) + 2 NADH(2-) + UDP-alpha-D-glucuronate(3-) in the intracellular. UDP-glucose:NAD+ 6-oxidoreductase (EC 1.1.1.22), encoded by Hprae_2076.

Subsystem: Ascorbate and aldarate metabolism